2751.0 (lanl/friendlyNets): Fatty acid biosynthesis
Organism: Carnobacterium maltaromaticum
35 reactions and 13 genes.
The model file names no subsystems; reactions are grouped by the subsystem or pathway that their identifiers have in BiGG, VMH, KEGG or MetaCyc, so a group may be only a fragment of its pathway.

1. (3R)-3-Hydroxybutanoyl-[acyl-carrier-protein] hydro-lyase, EC 2.3.1.85, 2.3.1.86, 4.2.1.58
   (R)-3-Hydroxyoctanoyl-[acyl-carrier protein] <=> (2E)-Octenoyl-[acp] + H2O  (cytosol)
   Genes: fabZ [WP_010053359.1]

2. Octanoyl-[acyl-carrier protein]:malonyl-CoA C-acyltransferase(decarboxylating, oxoacyl- and enoyl-reducing), EC 1.3.1.9, 2.3.1.86
   NADH + H+ + (2E)-Octenoyl-[acp] => NAD + Octanoyl-ACP  (cytosol)
   Genes: fabI [WP_010054727.1]

3. fatty-acyl-ACP hydrolase, EC 3.1.2.-, 3.1.2.14
   Octanoyl-ACP + H2O => octanoate + H+ + ACP  (cytosol)
   Genes: QOS94_RS13550 [WP_010050053.1]

4. Malonyl-CoA:[acyl-carrier-protein] S-malonyltransferase, EC 2.3.1.39, 2.3.1.85, 2.3.1.86
   H+ + Malonyl-CoA + ACP <=> CoA + Malonyl-acyl-carrierprotein-  (cytosol)
   Genes: acpP [WP_010049602.1] or QOS94_RS06410 [WP_010053351.1] or fabD [WP_010053355.1]

5. butyryl-[acyl-carrier protein]:malonyl-[acyl-carrier-protein] C-acyltransferase (decarboxylating), EC 2.3.1.179, 2.3.1.180, 2.3.1.41
   Butyryl-ACP + Malonyl-acyl-carrierprotein- => 3-Oxohexanoyl-[acp] + CO2 + ACP  (cytosol)
   Genes: fabF [WP_010053357.1]

6. (3R)-3-Hydroxyhexanoyl-[acyl-carrier-protein]:NADP+ oxidoreductase, EC 1.1.1.100, 2.3.1.85, 2.3.1.86
   D-3-Hydroxyhexanoyl-[acp] + NADP <=> NADPH + 3-Oxohexanoyl-[acp]  (cytosol)
   Genes: fabG [WP_010053356.1]

7. acetyl-CoA:[acyl-carrier-protein] S-acetyltransferase, EC 2.3.1.179, 2.3.1.180, 2.3.1.38
   Acetyl-CoA + ACP <=> CoA + Acetyl-ACP  (cytosol)
   Genes: acpP [WP_010049602.1] or QOS94_RS06410 [WP_010053351.1]

8. Acyl-[acyl-carrier-protein]:malonyl-[acyl-carrier-protein] C-acyltransferase (decarboxylating), EC 2.3.1.179, 2.3.1.180, 2.3.1.41
   Acetyl-ACP + Malonyl-acyl-carrierprotein- => CO2 + Acetoacetyl-ACP + ACP  (cytosol)
   Genes: fabF [WP_010053357.1]

9. (3R)-3-Hydroxybutanoyl-[acyl-carrier protein]:NADP+ oxidoreductase, EC 1.1.1.100, 2.3.1.85, 2.3.1.86
   NADP + (R)-3-Hydroxybutanoyl-[acyl-carrier protein] <=> NADPH + Acetoacetyl-ACP  (cytosol)
   Genes: fabG [WP_010053356.1]

10. hexanoyl-[acyl-carrier protein]:malonyl-[acyl-carrier-protein] C-acyltransferase (decarboxylating), EC 2.3.1.179, 2.3.1.180, 2.3.1.41
   Hexanoyl-ACP + H+ + Malonyl-acyl-carrierprotein- => 3-oxooctanoyl-acp + CO2 + ACP  (cytosol)
   Genes: fabF [WP_010053357.1]

11. (3R)-3-Hydroxyoctanoyl-[acyl-carrier-protein]:NADP+ oxidoreductase, EC 1.1.1.100, 2.3.1.85, 2.3.1.86
   NADP + (R)-3-Hydroxyoctanoyl-[acyl-carrier protein] <=> NADPH + H+ + 3-oxooctanoyl-acp  (cytosol)
   Genes: fabG [WP_010053356.1]

12. FabH, EC 2.3.1.180
   Acetyl-CoA + Malonyl-acyl-carrierprotein- => Acetoacetyl-ACP + CoA + CO2  (cytosol)
   Genes: WP_157455481.1

13. Decanoyl-[acyl-carrier protein]:malonyl-[acyl-carrier-protein] C-acyltransferase (decarboxylating), EC 2.3.1.179, 2.3.1.180, 2.3.1.41
   Decanoyl-ACP + Malonyl-acyl-carrierprotein- => 3-oxododecanoyl-acp + CO2 + ACP  (cytosol)
   Genes: fabF [WP_010053357.1]

14. (3R)-3-Hydroxydodecanoyl-[acyl-carrier-protein]:NADP+ oxidoreductase, EC 1.1.1.100, 2.3.1.85, 2.3.1.86
   D-3-Hydroxydodecanoyl-[acp] + NADP <=> NADPH + 3-oxododecanoyl-acp  (cytosol)
   Genes: fabG [WP_010053356.1]

15. dodecanoyl-[acyl-carrier-protein]:malonyl-[acyl-carrier-protein] C-acyltransferase (decarboxylating), EC 2.3.1.179, 2.3.1.180, 2.3.1.41
   Dodecanoyl-ACP + Malonyl-acyl-carrierprotein- => 3-oxotetradecanoyl-acp + CO2 + ACP  (cytosol)
   Genes: fabF [WP_010053357.1]

16. (3R)-3-Hydroxytetradecanoyl-[acyl-carrier-protein]:NADP+ oxidoreductase, EC 1.1.1.100, 2.3.1.85, 2.3.1.86
   NADP + HMA <=> NADPH + 3-oxotetradecanoyl-acp  (cytosol)
   Genes: fabG [WP_010053356.1]

17. Tetradecanoyl-[acyl-carrier protein]:malonyl-[acyl-carrier-protein] C-acyltransferase (decarboxylating), EC 2.3.1.179, 2.3.1.180, 2.3.1.41
   Myristoyl-ACP + Malonyl-acyl-carrierprotein- => CO2 + 3-oxohexadecanoyl-acp + ACP  (cytosol)
   Genes: fabF [WP_010053357.1]

18. (3R)-3-Hydroxypalmitoyl-[acyl-carrier-protein]:NADP+ oxidoreductase, EC 1.1.1.100, 2.3.1.85, 2.3.1.86
   R-3-hydroxypalmitoyl-acyl-carrierprotein- + NADP <=> 3-oxohexadecanoyl-acp + NADPH  (cytosol)
   Genes: fabG [WP_010053356.1]

19. Octanoyl-[acyl-carrier protein]:malonyl-[acyl-carrier-protein] C-acyltransferase (decarboxylating), EC 2.3.1.179, 2.3.1.180, 2.3.1.41
   Octanoyl-ACP + Malonyl-acyl-carrierprotein- => CO2 + 3-oxodecanoyl-acp + ACP  (cytosol)
   Genes: fabF [WP_010053357.1]

20. (3R)-3-Hydroxydecanoyl-[acyl-carrier-protein]:NADP+ oxidoreductase, EC 1.1.1.100, 2.3.1.85, 2.3.1.86
   (R)-3-Hydroxydecanoyl-[acyl-carrier protein] + NADP <=> 3-oxodecanoyl-acp + NADPH + H+  (cytosol)
   Genes: fabG [WP_010053356.1]

21. (3R)-3-Hydroxybutanoyl-[acyl-carrier-protein] hydro-lyase, EC 4.2.1.58
   (R)-3-Hydroxybutanoyl-[acyl-carrier protein] <=> But-2-enoyl-[acyl-carrier protein] + H2O  (cytosol)
   Genes: fabZ [WP_010053359.1]

22. Butyryl-[acyl-carrier protein]:malonyl-CoA C-acyltransferase(decarboxylating, oxoacyl- and enoyl-reducing), EC 1.3.1.9, 2.3.1.86
   NADH + 2 H+ + But-2-enoyl-[acyl-carrier protein] => NAD + Butyryl-ACP  (cytosol)
   Genes: fabI [WP_010054727.1]

23. (3R)-3-Hydroxypalmitoyl-[acyl-carrier-protein] hydro-lyase, EC 2.3.1.85, 2.3.1.86, 4.2.1.59
   HMA <=> (2E)-Tetradecenoyl-[acp] + H2O  (cytosol)
   Genes: fabZ [WP_010053359.1]

24. Tetradecanoyl-[acyl-carrier protein]:malonyl-CoA C-acyltransferase(decarboxylating, oxoacyl- and enoyl-reducing), EC 1.3.1.9, 2.3.1.86
   NADH + 2 H+ + (2E)-Tetradecenoyl-[acp] => Myristoyl-ACP + NAD  (cytosol)
   Genes: fabI [WP_010054727.1]

25. Decanoyl-[acyl-carrier protein]:malonyl-CoA C-acyltransferase(decarboxylating, oxoacyl- and enoyl-reducing), EC 1.3.1.9, 2.3.1.86
   (2E)-Decenoyl-[acp] + NADH + 2 H+ => NAD + Decanoyl-ACP  (cytosol)
   Genes: fabI [WP_010054727.1]

26. fatty-acyl-ACP hydrolase, EC 3.1.2.-, 3.1.2.14
   H2O + Decanoyl-ACP => Decanoate + H+ + ACP  (cytosol)
   Genes: QOS94_RS13550 [WP_010050053.1]

27. (3R)-3-Hydroxybutanoyl-[acyl-carrier-protein] hydro-lyase, EC 2.3.1.85, 2.3.1.86, 4.2.1.58
   D-3-Hydroxyhexanoyl-[acp] <=> (2E)-Hexenoyl-[acp] + H2O  (cytosol)
   Genes: fabZ [WP_010053359.1]

28. Hexanoyl-[acyl-carrier protein]:malonyl-CoA C-acyltransferase(decarboxylating, oxoacyl- and enoyl-reducing), EC 1.3.1.9, 2.3.1.86
   NADH + H+ + (2E)-Hexenoyl-[acp] => NAD + Hexanoyl-ACP  (cytosol)
   Genes: fabI [WP_010054727.1]

29. (3R)-3-Hydroxybutanoyl-[acyl-carrier-protein] hydro-lyase, EC 2.3.1.85, 2.3.1.86, 4.2.1.58
   D-3-Hydroxydodecanoyl-[acp] <=> H2O + (2E)-Dodecenoyl-[acp]  (cytosol)
   Genes: fabZ [WP_010053359.1]

30. Dodecanoyl-[acyl-carrier protein]:malonyl-CoA C-acyltransferase(decarboxylating, oxoacyl- and enoyl-reducing), EC 1.3.1.9, 2.3.1.86
   (2E)-Dodecenoyl-[acp] + NADH + 2 H+ => Dodecanoyl-ACP + NAD  (cytosol)
   Genes: fabI [WP_010054727.1]

31. Dodecanoyl-[acyl-carrier-protein] hydrolase, EC 3.1.2.14, 3.1.2.21
   H2O + Dodecanoyl-ACP => H+ + ddca + ACP  (cytosol)
   Genes: QOS94_RS13550 [WP_010050053.1]

32. Acetyl-CoA:carbon-dioxide ligase (ADP-forming), EC 6.4.1.2
   ATP + Acetyl-CoA + H2CO3 => ADP + Phosphate + H+ + Malonyl-CoA  (cytosol)
   Genes: WP_080569772.1 or accD [WP_010053364.1]

33. Hexadecanoyl-[acyl-carrier protein]:malonyl-CoA C-acyltransferase(decarboxylating, oxoacyl- and enoyl-reducing), EC 1.3.1.9, 2.3.1.86
   (2E)-Hexadecenoyl-[acp] + NADH + H+ => NAD + hexadecanoyl-acp  (cytosol)
   Genes: fabI [WP_010054727.1]

34. Oleoyl-[acyl-carrier-protein] hydrolase, EC 2.3.1.85, 3.1.2.14
   hexadecanoyl-acp + H2O => Palmitate + ACP  (cytosol)
   Genes: QOS94_RS13550 [WP_010050053.1]

35. Palmitate:CoA ligase (AMP-forming), EC 6.2.1.3
   ATP + CoA + Palmitate => Palmitoyl-CoA + PPi + AMP + H+  (cytosol)
   Genes: WP_157455799.1 or WP_157454492.1

Genes: fabZ, fabF, fabI, WP_157455481.1, fabG, QOS94_RS13550, acpP, QOS94_RS06410, fabD, WP_157455799.1, WP_157454492.1, WP_080569772.1, accD